KBase model GCF_000021745.1: Fatty Acid Degradation
Organism: Methylocella silvestris BL2
4 reactions and 4 genes.
The model file names no subsystems; reactions are grouped by the subsystem or pathway that their identifiers have in BiGG, VMH, KEGG or MetaCyc, so a group may be only a fragment of its pathway.

- NAD + (S)-3-Hydroxybutyryl-CoA <-> NADH + H+ + Acetoacetyl-CoA in the cytosol. (S)-3-Hydroxybutanoyl-CoA:NAD+ oxidoreductase (EC 1.1.1.211, 1.1.1.35), encoded by MSIL_RS07135 and MSIL_RS08875.
- 2 Acetyl-CoA <-> CoA + Acetoacetyl-CoA in the cytosol. Acetyl-CoA:acetyl-CoA C-acetyltransferase (EC 2.3.1.9), encoded by (MSIL_RS15280 and MSIL_RS08880) or (MSIL_RS15280 and MSIL_RS08880).
- (S)-3-Hydroxybutyryl-CoA <-> (R)-3-Hydroxybutanoyl-CoA in the cytosol. (S)-3-Hydroxybutanoyl-CoA 3-epimerase (EC 5.1.2.3), encoded by MSIL_RS07135.
- (S)-3-Hydroxybutyryl-CoA <-> H2O + Crotonyl-CoA in the cytosol. (S)-3-Hydroxybutanoyl-CoA hydro-lyase (EC 4.2.1.-, 4.2.1.17, 4.2.1.55), encoded by MSIL_RS07135.